gondoate biosynthesis (anaerobic) in an organism or community that the file does not name
Subsystem of output_orthofinder_from_CFT073 (PaulineGHG/aucomana), a genome-scale metabolic model of an organism or community that the file does not name. It holds 3 reactions and 5 genes.

1. 3-oxoacyl-[acyl-carrier-protein] synthase I (RXN-16629)
   an oleoyl-[acp] + a malonyl-[acp] + H+ => an (11Z)-3-oxo-icos-11-enoyl-[acp] + a soluble [acyl-carrier protein] + CO2  (cytosol)
   Genes: (SF1095) or (SF1099) or (SF2399)

2. 3-hydroxydecanoyl-[acyl-carrier-protein] dehydratase (RXN-16631)
   a (3R,11Z)-3-hydroxy-icos-11-enoyl-[acp] => a (2E,11Z)-icosa-2,11-dienoyl-[acp] + H2O  (cytosol)
   Genes: SF0954

3. Enoyl-[acyl-carrier-protein] reductase (NADH) (RXN-16632)
   a (2E,11Z)-icosa-2,11-dienoyl-[acp] + NADH + H+ => a gondoyl-[acp] + NAD+  (cytosol)
   Genes: SF1293